Cell wall biosynthesis in Streptococcus agalactiae GB00112
Subsystem of AGORA2 Streptococcus agalactiae GB00112, a genome-scale metabolic model of Streptococcus agalactiae GB00112, version 2.01. It holds 60 reactions and 34 genes.

- CMP + 2 H+ + Plasmenylethanolamine ⇌ 1-Alkenyl-2-acylglycerol + CDP-ethanolamine(1-) in the cytosol. R07384, encoded by GB112_RS116460 or WP_000480024.1.
- N-Acetyl-beta-D-mannosaminyl-1,4-N-acetyl-D- glucosaminyldiphosphoundecaprenol + 45 CDPglycerol ⇌ 45 CMP + 45 H+ + Prenol-45n teichoic acid in the cytosol. CDP-glycerol polyglycerophosphate glycerophosphotransferase, no gene assigned.
- 45 D-alanine + 45 ATP + Prenol-45n teichoic acid → 45 AMP + 45 H2O + 45 Diphosphate + Prenol-45n teichoic acid-alanine substituted in the cytosol. D-alanine-polyphosphoribitol ligase, encoded by GB112_RS112445 and (GB112_RS112440 or dltC [WP_000351975.1]) and GB112_RS112450 and GB112_RS112435.
- Peptidoglycan polymer (n-1 subunits) + Prenol-45n teichoic acid-alanine substituted ⇌ glycerol teichoic acid (n=45), linked, D-ala substituted + Undecaprenyl phosphate in the cytosol. Teichoic acid D-alanine substituted export, no gene assigned.
- UDP-N-acetyl-alpha-D-glucosamine(2-) + Undecaprenyl phosphate → UMP + Undecaprenyl diphospho N-acetyl-glucosamine in the cytosol. UDP-N-acetylglucosamine:undecaprenylphosphate N-acetylglucosamine -1-phosphate transferase (EC 2.7.8.33), encoded by GB112_RS118840.
- H2O + 30 UDP-N-acetyl-D-galactosamine(2-) + 30 UDPglucose ⇌ minor teichoic acid (acetylgalactosamine glucose phosphate, n=30) + 30 UDP + 30 UMP in the cytosol. Minor teichoic acid synthesis (n=30), no gene assigned.
- UDP-N-acetylmuramoyl-L-alanyl-gamma-D-glutamyl-L-lysyl-D-alanyl-D-alanine + Undecaprenyl phosphate → Undecaprenyl-diphospho-N-acetylmuramoyl-L-alanyl-gamma-D-glutamyl-L-lysyl-D-alanyl-D-alanine + UMP in the cytosol. phospho-N-acetylmuramoyl-pentapeptide-transferase (gamma-glutamate) (EC 2.7.8.13), encoded by WP_000480024.1 or GB112_RS116460.
- Undecaprenyl-diphospho-N-acetylmuramoyl-L-alanyl-gamma-D-glutamyl-L-lysyl-D-alanyl-D-alanine + UDP-N-acetyl-alpha-D-glucosamine(2-) → H+ + Undecaprenyl-diphospho-N-acetylmuramoyl-(N-acetylglucosamine)-L-alanyl-gamma-D-glutamyl-L-lysyl-D-alanyl-D-alanine + UDP in the cytosol. UDP-N-acetylglucosamine-N-acetylmuramyl-(pentapeptide)pyrophosphoryl-undecaprenol N-acetylglucosamine transferase (EC 2.4.1.227), encoded by GB112_RS113980 or QOR44_RS02635 [WP_000516700.1].
- ATP + Ammonium + Undecaprenyl-diphospho-N-acetylmuramoyl-(N-acetylglucosamine)-L-alanyl-gamma-D-glutamyl-L-lysyl-D-alanyl-D-alanine → ADP + H+ + phosphate + Undecaprenyl-diphospho-N-acetylmuramoyl-(N-acetylglucosamine)-L-alanyl-D-isoglutaminyl-L-lysyl-D-alanyl-D-alanine in the cytosol. glutamine synthetase (uaaGgla) (EC 6.3.1.2), encoded by GB112_RS112315.
- Undecaprenyl phosphate + UDP-N-acetylmuramoyl-L-alanyl-D-glutamyl-meso-2,6-diaminopimeloyl-D-alanyl-D-alanine → Undecaprenyl-diphospho-N-acetylmuramoyl-L-alanyl-D-glutamyl-meso-2,6-diaminopimeloyl-D-alanyl-D-alanine + UMP in the cytosol. phospho-N-acetylmuramoyl-pentapeptide-transferase (meso-2,6-diaminopimelate) (EC 2.7.8.13), encoded by GB112_RS116460 or WP_000480024.1.
- UDP-N-acetyl-alpha-D-glucosamine(2-) + Undecaprenyl-diphospho-N-acetylmuramoyl-L-alanyl-D-glutamyl-meso-2,6-diaminopimeloyl-D-alanyl-D-alanine → H+ + Undecaprenyl-diphospho-N-acetylmuramoyl-(N-acetylglucosamine)-L-ala-D-glu-meso-2,6-diaminopimeloyl-D-ala-D-ala + UDP in the cytosol. UDP-N-acetylglucosamine-N-acetylmuramyl-(pentapeptide)pyrophosphoryl-undecaprenol N-acetylglucosamine transferase (EC 2.4.1.227), encoded by QOR44_RS02635 [WP_000516700.1] or GB112_RS113980.
- ATP + Ammonium + Undecaprenyl-diphospho-N-acetylmuramoyl-(N-acetylglucosamine)-L-ala-D-glu-meso-2,6-diaminopimeloyl-D-ala-D-ala → ADP + H+ + phosphate + Undecaprenyl-diphospho-N-acetylmuramoyl-(N-acetylglucosamine)-L-alanyl-D-glutaminyl-meso-2,6-diaminopimeloyl-D-alanyl-D-alanine in the cytosol. glutamine synthetase (uaagmda) (EC 6.3.1.2), encoded by GB112_RS112315.
- Peptidoglycan polymer (n-1 subunits) + H+ + Undecaprenyl-diphospho-N-acetylmuramoyl-(N-acetylglucosamine)-L-ala-D-glu-meso-2,6-diaminopimeloyl-D-ala-D-ala → Peptidoglycan polymer (n subunits) + CO2 + Undecaprenyl diphosphate in the cytosol. Peptidoglycan subunit synthesis, encoded by GB112_RS116510 or GB112_RS113015 or GB112_RS114595.
- H2O + Undecaprenyl diphosphate → H+ + phosphate + Undecaprenyl phosphate in the cytosol. undecaprenyl-diphosphatase (EC 3.6.1.27), encoded by GB112_RS118830 or WP_000905326.1.
- Peptidoglycan polymer (n-1 subunits) + Prenol-45n teichoic acid-glucose substituted ⇌ glycerol teichoic acid (n=45), linked, glucose substituted + Undecaprenyl phosphate in the cytosol. Teichoic acid glucose substituted export, no gene assigned.
- Peptidoglycan polymer (n-1 subunits) + Prenol-45n teichoic acid ⇌ glycerol teichoic acid (n=45), linked, unsubstituted + Undecaprenyl phosphate in the cytosol. Teichoic acid unsubstituted export, no gene assigned.
- Prenol-45n teichoic acid + 45 UDPglucose ⇌ 45 H+ + Prenol-45n teichoic acid-glucose substituted + 45 UDP in the cytosol. Polyglycerol-phosphate alpha-glucosyltransferase, no gene assigned.
- Ethanolamine → Acetaldehyde + Ammonium in the cytosol. Ethanolamine ammonia-lyase (EC 4.3.1.7), encoded by WP_000625675.1 or GB112_RS112665.
- Acetyl-CoA + D-Glucosamine 1-phosphate → N-Acetyl-D-glucosamine 1-phosphate + CoA + H+ in the cytosol. glucosamine-1-phosphate N-acetyltransferase (EC 2.3.1.157), encoded by 1178526.3.243_5_4.peg.
- ATP + Ammonium + Undecaprenyl-diphospho-N-acetylmuramoyl-(N-acetylglucosamine)-L-alanyl-D-glutamyl-L-lysyl-D-alanyl-D-alanine → ADP + H+ + phosphate + Undecaprenyl-diphospho-N-acetylmuramoyl-(N-acetylglucosamine)-L-alanyl-D-glutaminyl-L-lysyl-D-alanyl-D-alanine in the cytosol. glutamine synthetase (uaaAgld) (EC 6.3.1.2), encoded by GB112_RS112315.
- Glycerol 3-phosphate + fa6coa,Iso-C16:0 CoA Isohexadecanoyl-CoA ⇌ 1-hexadecanoyl-sn-glycerol 3-phosphate + CoA in the cytosol. Hexadecanoyl(palmitoyl)-glycerol-3-phosphate O-acyltransferase, encoded by WP_001021321.1 or (GB112_RS115765 and GB112_RS112795).
- 1,2-Diisoheptadecanoyl-sn-glycerol + UDPglucose ⇌ H+ + Monoglucosyl-1,2 diisoheptadecanoylglycerol + UDP in the cytosol. isoheptadecanoyl-UDP-glucosyltransferase (monoglucosyl), no gene assigned.
- Monoglucosyl-1,2 diisoheptadecanoylglycerol + UDPglucose ⇌ Diglucosyl-1,2 diisoheptadecanoylglycerol + H+ + UDP in the cytosol. isoheptadecanoyl-UDP-glucosyltransferase (diglucosyl), no gene assigned.
- 24 CDPglycerol + Diglucosyl-1,2 diisoheptadecanoylglycerol ⇌ 24 CMP + 24 H+ + Isoheptadecanoyllipoteichoic acid (n=24), linked, unsubstituted in the cytosol. isoheptadecanoyl-lipoteichoic acid synthesis (n=24), linked, unsubstituted (EC 2.7.8.12), no gene assigned.
- Isoheptadecanoyllipoteichoic acid (n=24), linked, unsubstituted + 24 UDPglucose ⇌ 24 H+ + Isoheptadecanoyllipoteichoic acid (n=24), linked, glucose substituted + 24 UDP in the cytosol. Isoheptadecanoyl-lipoteichoic acid synthesis n=24 linked glucose substituted, no gene assigned.
- 24 D-alanine + 24 ATP + Isoheptadecanoyllipoteichoic acid (n=24), linked, unsubstituted → 24 AMP + 24 H2O + Isoheptadecanoyllipoteichoic acid (n=24), linked, D-alanine substituted + 24 Diphosphate in the cytosol. Isoheptadecanoyl-lipoteichoic acid synthesis n=24 unlinked D-alanine substituted, encoded by GB112_RS112435.
- Isoheptadecanoyllipoteichoic acid (n=24), linked, unsubstituted + 24 UDP-N-acetyl-alpha-D-glucosamine(2-) ⇌ 24 H+ + Isoheptadecanoyllipoteichoic acid (n=24), linked, N-acetyl-D-glucosamine + 24 UDP in the cytosol. isoheptadecanoyl-lipoteichoic acid synthesis (n=24), linked, N-acetylglucosamine substituted (EC 2.7.8.-), encoded by GB112_RS118840.
- D-Glucosamine 1-phosphate ⇌ D-Glucosamine 6-phosphate in the cytosol. phosphoglucosamine mutase (EC 5.4.2.10), encoded by 1178526.3.1219_3.peg.
- Glycerol 3-phosphate + Stearoyl-CoA (n-C18:0CoA) → 1-octadecanoyl-sn-glycerol 3-phosphate + CoA in the cytosol. Stearoyl-glycerol-3-phosphate O-acyltransferase, encoded by WP_001021321.1 or (GB112_RS115765 and GB112_RS112795).
- 1,2-Diacyl-sn-glycerol (dioctadecanoyl, n-C18:0) + UDPglucose → H+ + Monoglucosyl-1,2 distearoylglycerol + UDP in the cytosol. Stearoyl-UDP-glucosyltransferase monoglucosyl, no gene assigned.
- Monoglucosyl-1,2 distearoylglycerol + UDPglucose → Diglucosyl-1,2 distearoylglycerol + H+ + UDP in the cytosol. Stearoyl-UDP-glucosyltransferase diglucosyl, no gene assigned.
- 24 CDPglycerol + Diglucosyl-1,2 distearoylglycerol ⇌ 24 CMP + 24 H+ + Stearoyllipoteichoic acid (n=24), linked, unsubstituted in the cytosol. stearoyl-lipoteichoic acid synthesis (n=24), linked, unsubstituted (EC 2.7.8.12), no gene assigned.
- Stearoyllipoteichoic acid (n=24), linked, unsubstituted + 24 UDPglucose ⇌ 24 H+ + Stearoyllipoteichoic acid (n=24), linked, glucose substituted + 24 UDP in the cytosol. Stearoyl-lipoteichoic acsd synthesis n=24 linked glucose substituted, no gene assigned.
- 24 D-alanine + 24 ATP + Stearoyllipoteichoic acid (n=24), linked, unsubstituted → 24 AMP + 24 H2O + 24 Diphosphate + Stearoyllipoteichoic acid (n=24), linked, D-alanine substituted in the cytosol. Stearoyl-lipoteichoic acid synthesis n=24 unlinked D-alanine substituted, encoded by GB112_RS112435.
- Stearoyllipoteichoic acid (n=24), linked, unsubstituted + 24 UDP-N-acetyl-alpha-D-glucosamine(2-) ⇌ 24 H+ + Stearoyllipoteichoic acid (n=24), linked, N-acetyl-D-glucosamine + 24 UDP in the cytosol. stearoyl-lipoteichoic acid synthesis (n=24), linked, N-acetylglucosamine substituted (EC 2.7.8.-), encoded by GB112_RS118840.
- Glycerol 3-phosphate + Tetradecanoyl-CoA (n-C14:0CoA) ⇌ 1-tetradecanoyl-sn-glycerol 3-phosphate + CoA in the cytosol. Tetradecanoyl-CoA(myristoyl)-glycerol-3-phosphate O-acyltransferase, encoded by WP_001021321.1 or (GB112_RS112795 and GB112_RS115765).
- dTDP-4-dehydro-6-deoxy-alpha-D-glucose(2-) → dTDP-4-dehydro-6-deoxy-L-mannose(2-) in the cytosol. DTDP-4-Dehydrorhamnose 3, 5-Epimerase (EC 5.1.3.13), encoded by GB112_RS119585 or WP_000139163.1.
- 24 CDPglycerol + Diglucosyl-1,2 dianteisoheptadecanoylglycerol ⇌ Anteisoheptadecanoyllipoteichoic acid (n=24), linked, unsubstituted + 24 CMP + 24 H+ in the cytosol. anteisoheptadecanoyl-lipoteichoic acid synthesis (n=24), linked, unsubstituted (EC 2.7.8.12), no gene assigned.
- Anteisoheptadecanoyllipoteichoic acid (n=24), linked, unsubstituted + 24 UDPglucose ⇌ Anteisoheptadecanoyllipoteichoic acid (n=24), linked, glucose substituted + 24 H+ + 24 UDP in the cytosol. Anteisoheptadecanoyl-lipoteichoic acid synthesis n=24 linked glucose substituted, no gene assigned.
- Anteisoheptadecanoyllipoteichoic acid (n=24), linked, unsubstituted + 24 D-alanine + 24 ATP → Anteisoheptadecanoyllipoteichoic acid (n=24), linked, D-alanine substituted + 24 AMP + 24 H2O + 24 Diphosphate in the cytosol. Anteisoheptadecanoyl-lipoteichoic acid synthesis n=24 unlinked D-alanine substituted, encoded by GB112_RS112435.
- Anteisoheptadecanoyllipoteichoic acid (n=24), linked, unsubstituted + 24 UDP-N-acetyl-alpha-D-glucosamine(2-) ⇌ Anteisoheptadecanoyllipoteichoic acid (n=24), linked, N-acetyl-D-glucosamine + 24 H+ + 24 UDP in the cytosol. anteisoheptadecanoyl-lipoteichoic acid synthesis (n=24), linked, N-acetylglucosamine substituted (EC 2.7.8.-), encoded by GB112_RS118840.
- 24 D-alanine + 24 ATP + Myristoyllipoteichoic acid (n=24), linked, unsubstituted → 24 AMP + 24 H2O + Myristoyllipoteichoic acid (n=24), linked, D-alanine substituted + 24 Diphosphate in the cytosol. Myristoyl-lipoteichoic acid synthesis n=24 unlinked D-alanine substituted, encoded by GB112_RS112435.
- 24 D-alanine + 24 ATP + Palmitoyllipoteichoic acid (n=24), linked, unsubstituted → 24 AMP + 24 H2O + Palmitoyllipoteichoic acid (n=24), linked, D-alanine substituted + 24 Diphosphate in the cytosol. Palmitoyl-lipoteichoic acid synthesis n=24 unlinked D-alanine substituted, encoded by GB112_RS112435.
- Anteisopentadecanoyllipoteichoic acid (n=24), linked, unsubstituted + 24 D-alanine + 24 ATP → Anteisopentadecanoyllipoteichoic acid (n=24), linked, D-alanine substituted + 24 AMP + 24 H2O + 24 Diphosphate in the cytosol. Anteisopentadecanoyl-lipoteichoic acid synthesis n=24 unlinked D-alanine substituted, encoded by GB112_RS112435.
- 24 D-alanine + 24 ATP + Isotetradecanoyllipoteichoic acid (n=24), linked, unsubstituted → 24 AMP + 24 H2O + Isotetradecanoyllipoteichoic acid (n=24), linked, D-alanine substituted + 24 Diphosphate in the cytosol. Isotetradecanoyl-lipoteichoic acid synthesis n=24 unlinked D-alanine substituted, encoded by GB112_RS112435.
- 24 D-alanine + 24 ATP + Isopentadecanoyllipoteichoic acid (n=24), linked, unsubstituted → 24 AMP + 24 H2O + Isopentadecanoyllipoteichoic acid (n=24), linked, D-alanine substituted + 24 Diphosphate in the cytosol. Isopentadecanoyl-lipoteichoic acid synthesis n=24 unlinked D-alanine substituted, encoded by GB112_RS112435.
- 24 D-alanine + 24 ATP + Isohexadecanoyllipoteichoic acid (n=24), linked, unsubstituted → 24 AMP + 24 H2O + Isohexadecanoyllipoteichoic acid (n=24), linked, D-alanine substituted + 24 Diphosphate in the cytosol. Isohexadecanoyl-lipoteichoic acid synthesis n=24 unlinked D-alanine substituted, encoded by GB112_RS112435.
- Myristoyllipoteichoic acid (n=24), linked, unsubstituted + 24 UDP-N-acetyl-alpha-D-glucosamine(2-) ⇌ 24 H+ + Myristoyllipoteichoic acid (n=24), linked, N-acetyl-D-glucosamine + 24 UDP in the cytosol. myristoyl-lipoteichoic acid synthesis (n=24), linked, N-acetylglucosamine substituted (EC 2.7.8.-), encoded by GB112_RS118840.
- Palmitoyllipoteichoic acid (n=24), linked, unsubstituted + 24 UDP-N-acetyl-alpha-D-glucosamine(2-) ⇌ 24 H+ + Palmitoyllipoteichoic acid (n=24), linked, N-acetyl-D-glucosamine + 24 UDP in the cytosol. palmitoyl-lipoteichoic acid synthesis (n=24), linked, N-acetylglucosamine substituted (EC 2.7.8.-), encoded by GB112_RS118840.
- Anteisopentadecanoyllipoteichoic acid (n=24), linked, unsubstituted + 24 UDP-N-acetyl-alpha-D-glucosamine(2-) ⇌ Anteisopentadecanoyllipoteichoic acid (n=24), linked, N-acetyl-D-glucosamine + 24 H+ + 24 UDP in the cytosol. anteisopentadecanoyl-lipoteichoic acid synthesis (n=24), linked, N-acetylglucosamine substituted (EC 2.7.8.-), encoded by GB112_RS118840.
- Isotetradecanoyllipoteichoic acid (n=24), linked, unsubstituted + 24 UDP-N-acetyl-alpha-D-glucosamine(2-) ⇌ 24 H+ + Isotetradecanoyllipoteichoic acid (n=24), linked, N-acetyl-D-glucosamine + 24 UDP in the cytosol. isotetradecanoyl-lipoteichoic acid synthesis (n=24), linked, N-acetylglucosamine substituted (EC 2.7.8.-), encoded by GB112_RS118840.
- Isopentadecanoyllipoteichoic acid (n=24), linked, unsubstituted + 24 UDP-N-acetyl-alpha-D-glucosamine(2-) ⇌ 24 H+ + Isopentadecanoyllipoteichoic acid (n=24), linked, N-acetyl-D-glucosamine + 24 UDP in the cytosol. isopentadecanoyl-lipoteichoic acid synthesis (n=24), linked, N-acetylglucosamine substituted (EC 2.7.8.-), encoded by GB112_RS118840.
- Isohexadecanoyllipoteichoic acid (n=24), linked, unsubstituted + 24 UDP-N-acetyl-alpha-D-glucosamine(2-) ⇌ 24 H+ + Isohexadecanoyllipoteichoic acid (n=24), linked, N-acetyl-D-glucosamine + 24 UDP in the cytosol. isohexadecanoyl-lipoteichoic acid synthesis (n=24), linked, N-acetylglucosamine substituted (EC 2.7.8.-), encoded by GB112_RS118840.
- H+ + NADPH + UDP-N-acetyl-3-O-(1-carboxyvinyl)-D-glucosamine → NADP+ + UDP-N-acetylmuramate in the cytosol. UDP-N-acetylenolpyruvoylglucosamine reductase (EC 1.1.1.158), encoded by GB112_RS115555 or murB [WP_000598027.1].
- L-alanine + ATP + UDP-N-acetylmuramate → ADP + H+ + phosphate + UDP-N-acetylmuramoyl-L-alanine in the cytosol. UDP-N-acetylmuramoyl-L-alanine synthetase (EC 6.3.2.8), encoded by GB112_RS111635.
- ATP + D-Glutamate + UDP-N-acetylmuramoyl-L-alanine → ADP + H+ + phosphate + UDP-N-acetylmuramoyl-L-alanyl-D-glutamate in the cytosol. UDP-N-acetylmuramoyl-L-alanyl-D-glutamate synthetase (EC 6.3.2.9), encoded by WP_000849678.1 or GB112_RS113985.
- ATP + L-lysine + UDP-N-acetylmuramoyl-L-alanyl-D-glutamate ⇌ ADP + H+ + phosphate + UDP-N-acetylmuramoyl-L-alanyl-alpha-D-glutamyl-L-lysine in the cytosol. UDP-N-acetylmuramoyl-L-alanyl-D-glutamate:L-lysine ligase, encoded by WP_000412418.1 or GB112_RS116060.
- meso-2,6-Diaminoheptanedioate + ATP + UDP-N-acetylmuramoyl-L-alanyl-D-glutamate → ADP + H+ + phosphate + UDP-N-acetylmuramoyl-L-alanyl-D-gamma-glutamyl-meso-2,6-diaminopimelate in the cytosol. UDP-N-acetylmuramoyl-L-alanyl-D-glutamyl-meso-2,6-diaminopimelate synthetase (EC 6.3.2.13), encoded by WP_000628277.1.
- D-Alanyl-D-alanine + ATP + UDP-N-acetylmuramoyl-L-alanyl-D-gamma-glutamyl-meso-2,6-diaminopimelate → ADP + H+ + phosphate + UDP-N-acetylmuramoyl-L-alanyl-D-glutamyl-meso-2,6-diaminopimeloyl-D-alanyl-D-alanine in the cytosol. UDP-N-acetylmuramoyl-L-alanyl-D-glutamyl-meso-2,6-diaminopimeloyl-D-alanyl-D-alanine synthetase (EC 6.3.2.15), no gene assigned.
- Farnesyl diphosphate + 8 Isopentenyl diphosphate → 8 Diphosphate + Undecaprenyl diphosphate in the cytosol. Undecaprenyl diphosphate synthase (EC 2.5.1.31), encoded by GB112_RS116210.